# O-Antigen repeat unit biosynthesis - Clostridium botulinum A ATCC 19397
KEGG pathway cba00542
Organism: Clostridium botulinum A ATCC 19397 (Prokaryotes > Bacteria > Clostridia > Clostridium)
Derived from the reference map by orthology, which does not show that the pathway is active here.
Class: Metabolism > Glycan biosynthesis and metabolism

O-antigen is a repetitive glycan polymer synthesized as the most variable part in the lipopolysaccharide (LPS) biosynthesis (map00541). Structural diversity of O-antigen repeat units results from genetic diversity as summarized here for completely sequenced Escherichia coli genomes, many of which are for pathogenic strains.

## Genes
  tagO (CLB_0183): undecaprenyl-phosphate N-acetylglucosaminyl 1-phosphate transferase [K02851; EC 2.7.8.33, 2.7.8.35]
